# Monobactam biosynthesis - Alcaligenes sp. SDU_A2
KEGG pathway alcs00261
Organism: Alcaligenes sp. SDU_A2 (Prokaryotes > Bacteria > Betaproteobacteria > Alcaligenes)
Projected from a reference pathway through KEGG orthologs, so not all of it need apply to this organism.
Only part of this genome's gene assignments is listed here.
Class: Metabolism > Biosynthesis of other secondary metabolites

Monobactams are beta-lactam antibiotics containing a monocyclic beta-lactam nucleus, which is structurally different from penicillin and cephalosporin core structures with another fused ring. This diagram shows biosynthesis of nocardicin A, a naturally occurring monobactam, via the pentapeptide formed by condensation of L-4-hydroxyphenylglycine (L-pHPG), L-arginine and L-serine. Other naturally occurring monobactams are also shown but the biosynthetic pathway is not yet fully characterized. Sulfazecin and other 3-aminomonobactamic acid derivatives are derived from serine or threonine, and tabtoxinine-beta-lactam is a phytotoxin. Aztreonam, a synthetic monobactam originally isolated as SQ 26,180 from Chromobacterium violaceum, is the first clinically used monobactam.

Reactions:
* Sulfate => Adenylyl sulfate. ATP + Sulfate <=> Diphosphate + Adenylyl sulfate (R00529, EC 2.7.7.4). Catalysed by sulfate adenylyltransferase subunit 2: cysD (AADW57_04485).
* (2S,4S)-4-Hydroxy-2,3,4,5-tetrahydrodipicolinate => 2,3,4,5-Tetrahydrodipicolinate. 2,3,4,5-Tetrahydrodipicolinate + NAD+ + H2O <=> (2S,4S)-4-Hydroxy-2,3,4,5-tetrahydrodipicolinate + NADH + H+ (R04198, EC 1.17.1.8). Catalysed by 4-hydroxy-tetrahydrodipicolinate reductase: dapB (AADW57_05140).
* (2S,4S)-4-Hydroxy-2,3,4,5-tetrahydrodipicolinate => 2,3,4,5-Tetrahydrodipicolinate. 2,3,4,5-Tetrahydrodipicolinate + NADP+ + H2O <=> (2S,4S)-4-Hydroxy-2,3,4,5-tetrahydrodipicolinate + NADPH + H+ (R04199, EC 1.17.1.8). Catalysed by 4-hydroxy-tetrahydrodipicolinate reductase: dapB.
